One subsystem of Path2Models BMID000000142044, a genome-scale metabolic model of Ruthia magnifica subsp. Calyptogena magnifica: 4 reactions and 7 genes.
The model assigns no subsystems; reactions are grouped by the KEGG pathway of their KEGG reaction, so a group may be only a fragment of its pathway. Arrows are two-way because the pipeline did not curate directions.

- H(+) + malonyl-CoA(5-) + ADP + phosphate <=> acetyl-CoA(4-) + ATP + bicarbonate in the intracellular. Acetyl-CoA:carbon-dioxide ligase (ADP-forming) (EC 6.4.1.2), encoded by Rmag_0123 or Rmag_1024 or Rmag_1059 or Rmag_1060.
- (2S,3R)-3-hydroxybutane-1,2,3-tricarboxylate <=> (Z)-but-2-ene-1,2,3-tricarboxylate + H2O in the intracellular. (2S,3R)-3-Hydroxybutane-1,2,3-tricarboxylate hydro-lyase (EC 4.2.1.99), encoded by Rmag_0992.
- ADP + phosphate + succinyl-CoA(5-) <=> CoA + succinate(2-) + ATP in the intracellular. Succinate:CoA ligase (ADP-forming) (EC 6.2.1.4, 6.2.1.5), encoded by Rmag_0145 or Rmag_0146.
- H(+) + CoA + succinate(2-) + GTP <=> GDP(2-) + phosphate + succinyl-CoA(5-) in the intracellular. Succinate:CoA ligase (GDP-forming) (EC 6.2.1.4), encoded by Rmag_0145 or Rmag_0146.

Genes: Rmag_0145, Rmag_0146, Rmag_0123, Rmag_1024, Rmag_1059, Rmag_1060, Rmag_0992

Subsystem: Propanoate metabolism